A KEGG organism pathway
Organism: Candidatus Southlakia epibionticum (Prokaryotes > Bacteria > Bacteria incertae sedis > Southlakia)
The steps and any description are KEGG's general ones. This genome's genes are matched to them by orthology.
Only part of this genome's gene assignments is listed here.

## Reaction sequence 1
1) ADP => dADP. dADP + Thioredoxin disulfide + H2O <=> Thioredoxin + ADP (R02017, EC 1.17.4.1). Catalysed by ribonucleoside-diphosphate reductase alpha chain: SEML1_0033; ribonucleoside-diphosphate reductase beta chain: SEML1_0032.
2) dADP <=> dATP. ATP + dADP <=> ADP + dATP (R01137, EC 2.7.4.6). Catalysed by nucleoside-diphosphate kinase: SEML1_0118.
3) New starting compound: GDP => dGDP. dGDP + Thioredoxin disulfide + H2O <=> GDP + Thioredoxin (R02019, EC 1.17.4.1). Catalysed by ribonucleoside-diphosphate reductase alpha chain: SEML1_0033; ribonucleoside-diphosphate reductase beta chain: SEML1_0032.
4) dGDP <=> dGTP. ATP + dGDP <=> ADP + dGTP (R01857, EC 2.7.4.6). Catalysed by nucleoside-diphosphate kinase: SEML1_0118.
5) New starting compound: CDP => dCDP. dCDP + Thioredoxin disulfide + H2O <=> Thioredoxin + CDP (R02024, EC 1.17.4.1). Catalysed by ribonucleoside-diphosphate reductase alpha chain: SEML1_0033; ribonucleoside-diphosphate reductase beta chain: SEML1_0032.
6) dCDP <=> dCTP. ATP + dCDP <=> ADP + dCTP (R02326, EC 2.7.4.6). Catalysed by nucleoside-diphosphate kinase: SEML1_0118.
7) New starting compound: UDP <=> dUDP. dUDP + Thioredoxin disulfide + H2O <=> Thioredoxin + UDP (R02018, EC 1.17.4.1). Catalysed by ribonucleoside-diphosphate reductase alpha chain: SEML1_0033; ribonucleoside-diphosphate reductase beta chain: SEML1_0032.
8) dUDP <=> dUTP. ATP + dUDP <=> ADP + dUTP (R02331, EC 2.7.4.6). Catalysed by nucleoside-diphosphate kinase: SEML1_0118.

## Reaction sequence 2 (genes listed for only part of it)
1) IMP => Xanthosine 5'-phosphate. Reaction R01130.
2) Xanthosine 5'-phosphate => GMP. ATP + Xanthosine 5'-phosphate + Ammonia <=> AMP + Diphosphate + GMP (R01230, EC 6.3.5.2). Catalysed by GMP synthase (glutamine-hydrolysing): SEML1_0257. Alternatively: ATP + Xanthosine 5'-phosphate + L-Glutamine + H2O <=> AMP + Diphosphate + GMP + L-Glutamate (R01231, EC 6.3.5.2). Catalysed by GMP synthase (glutamine-hydrolysing): SEML1_0257.
3) GMP <=> GDP. ATP + GMP <=> ADP + GDP (R00332, EC 2.7.4.8). Catalysed by guanylate kinase: SEML1_0721.
4) GDP <=> GTP. ATP + GDP <=> ADP + GTP (R00330, EC 2.7.4.6). Catalysed by nucleoside-diphosphate kinase: SEML1_0118.

## Reaction sequence 3 (genes listed for only part of it)
1) UMP <=> UDP. Reaction R00158.
2) UDP <=> UTP. ATP + UDP <=> ADP + UTP (R00156, EC 2.7.4.6). Catalysed by nucleoside-diphosphate kinase: SEML1_0118.
3) UTP => CTP. ATP + UTP + Ammonia <=> ADP + Orthophosphate + CTP (R00571, EC 6.3.4.2). Catalysed by CTP synthase: SEML1_0029. Alternatively: ATP + UTP + L-Glutamine + H2O <=> ADP + Orthophosphate + CTP + L-Glutamate (R00573, EC 6.3.4.2). Catalysed by CTP synthase: SEML1_0029.
4) CTP <=> CDP. ATP + CDP <=> ADP + CTP (R00570, EC 2.7.4.6). Catalysed by nucleoside-diphosphate kinase: SEML1_0118.

## Reaction sequence 4 (genes listed for only part of it)
1) UDP <=> dUDP. Reaction R02018 (SEML1_0033, SEML1_0032), as in step 7 of reaction sequence 1.
2) dUDP <=> dUTP. Reaction R02331 (SEML1_0118), as in step 8 of reaction sequence 1.
3) dUTP => dUMP. Reaction R02100.
4) dUMP => dTMP. Reaction R02101 or R06613.
5) dTMP => dTDP. ATP + dTMP <=> ADP + dTDP (R02094, EC 2.7.4.9). Catalysed by dTMP kinase: tmk (SEML1_0409).
6) dTDP <=> dTTP. ATP + dTDP <=> ADP + dTTP (R02093, EC 2.7.4.6). Catalysed by nucleoside-diphosphate kinase: SEML1_0118.

## Further reactions
* ADP <=> ATP. ATP + NDP <=> ADP + Nucleoside triphosphate (R00331, EC 2.7.4.6). Catalysed by nucleoside-diphosphate kinase: SEML1_0118.
* dGMP <=> dGDP. ATP + dGMP <=> ADP + dGDP (R02090, EC 2.7.4.8). Catalysed by guanylate kinase: SEML1_0721.
* CMP <=> CDP. ATP + CMP <=> ADP + CDP (R00512, EC 2.7.4.25). Catalysed by CMP/dCMP kinase: cmk (SEML1_0334).
* dUMP => dUDP. ATP + dUMP <=> ADP + dUDP (R02098, EC 2.7.4.9). Catalysed by dTMP kinase: tmk.
* dCMP <=> dCDP. ATP + dCMP <=> ADP + dCDP (R01665, EC 2.7.4.25). Catalysed by CMP/dCMP kinase: cmk.
* dCTP => dUTP. dCTP + H2O <=> dUTP + Ammonia (R02325, EC 3.5.4.13). Catalysed by dCTP deaminase: SEML1_0410.
* ATP => dATP. ATP + Formate <=> dATP + CO2 + H2O (R11634, EC 1.1.98.6). Catalysed by ribonucleoside-triphosphate reductase (formate): SEML1_0581.
* GTP => dGTP. GTP + Formate <=> dGTP + CO2 + H2O (R11633, EC 1.1.98.6). Catalysed by ribonucleoside-triphosphate reductase (formate): SEML1_0581.
* UTP => dUTP. UTP + Formate <=> dUTP + CO2 + H2O (R11635, EC 1.1.98.6). Catalysed by ribonucleoside-triphosphate reductase (formate): SEML1_0581.
* CTP => dCTP. CTP + Formate <=> dCTP + CO2 + H2O (R11636, EC 1.1.98.6). Catalysed by ribonucleoside-triphosphate reductase (formate): SEML1_0581.
* dIDP <=> dITP. ATP + dIDP <=> ADP + dITP (R03530, EC 2.7.4.6). Catalysed by nucleoside-diphosphate kinase: SEML1_0118.
* IDP <=> ITP. ATP + IDP <=> ADP + ITP (R00722, EC 2.7.4.6). Catalysed by nucleoside-diphosphate kinase: SEML1_0118.

The pathway described above: Nucleotide metabolism - Candidatus Southlakia epibionticum
KEGG pathway sepb01232
Class: Pathway map

## Modules complete in this genome
* Deoxyribonucleotide biosynthesis, ADP/GDP/CDP/UDP => dATP/dGTP/dCTP/dUTP (M00053)
